One subsystem of AGORA2 Staphylococcus aureus A9719, a genome-scale metabolic model of Staphylococcus aureus A9719, version 2.01: 184 reactions and 148 genes (part 1 of 2).

- 2-Oxobutanoate [extracellular space] + H+ [extracellular space] <=> 2-Oxobutanoate [cytosol] + H+ [cytosol]. 2-Oxobutanoate transport via proton symport, reversible, no gene assigned.
- Acetaldehyde [extracellular space] <=> Acetaldehyde [cytosol]. Acetaldehyde Reversible Transport, no gene assigned.
- N-acetyl-D-glucosamine [extracellular space] + Phosphoenolpyruvate [cytosol] => N-acetyl-D-glucosamine 6-phosphate(2-) [cytosol] + Pyruvate [cytosol]. N-Acetyl-D-glucosamine transport via PEP:Pyr PTS (EC 2.7.1.69), encoded by (SAMG_RS11135 or SAMG_RS14135) and (SAMG_RS11135 or SAMG_RS14135) and unknown gene and SAMG_RS16770.
- N-acetylneuraminate [extracellular space] + ATP [cytosol] + H2O [cytosol] => N-acetylneuraminate [cytosol] + ADP [cytosol] + H+ [cytosol] + phosphate [cytosol]. N-acetylneuraminic acid uptake via ABC transporter, no gene assigned.
- (R)-Acetoin [extracellular space] <=> (R)-Acetoin [cytosol]. R acetoin diffusion, no gene assigned.
- Acetate [extracellular space] <=> Acetate [cytosol]. acetate transporter, no gene assigned.
- Adenosine [extracellular space] + H+ [extracellular space] <=> Adenosine [cytosol] + H+ [cytosol]. Adenosine Transport Cnt3, encoded by SAMG_RS10150.
- 2-Oxoglutarate [extracellular space] + H+ [extracellular space] <=> 2-Oxoglutarate [cytosol] + H+ [cytosol]. 2-oxoglutarate reversible transport via symport, encoded by SAMG_RS12540.
- L-alanyl-L-aspartate [extracellular space] + ATP [cytosol] + H2O [cytosol] => ADP [cytosol] + L-alanyl-L-aspartate [cytosol] + H+ [cytosol] + phosphate [cytosol]. L-alanyl-L-aspartate transport via ABC system, encoded by (SAMG_RS17220 or SAMG_RS17200) or (SAMG_RS17190 or SAMG_RS17230) or (SAMG_RS17225 or SAMG_RS17205) or SAMG_RS18585 or (SAMG_RS13995 or SAMG_RS17210 or SAMG_RS17215).
- L-alanyl-L-glutamine [extracellular space] + ATP [cytosol] + H2O [cytosol] => ADP [cytosol] + L-alanyl-L-glutamine [cytosol] + H+ [cytosol] + phosphate [cytosol]. L-alanyl-L-glutamine transport via ABC system, encoded by (SAMG_RS17200 or SAMG_RS17220) or (SAMG_RS17230 or SAMG_RS17190) or (SAMG_RS17205 or SAMG_RS17225) or SAMG_RS18585 or (SAMG_RS13995 or SAMG_RS17215 or SAMG_RS17210).
- L-alanyl-L-glutamate [extracellular space] + ATP [cytosol] + H2O [cytosol] => ADP [cytosol] + L-alanyl-L-glutamate [cytosol] + H+ [cytosol] + phosphate [cytosol]. L-alanyl-L-glutamate transport via ABC system, encoded by (SAMG_RS17200 or SAMG_RS17220) or (SAMG_RS17190 or SAMG_RS17230) or (SAMG_RS17225 or SAMG_RS17205) or SAMG_RS18585 or (SAMG_RS17215 or SAMG_RS17210 or SAMG_RS13995).
- L-alanylglycine [extracellular space] + ATP [cytosol] + H2O [cytosol] => ADP [cytosol] + L-alanylglycine [cytosol] + H+ [cytosol] + phosphate [cytosol]. L-alanylglycine transport via ABC system, encoded by (SAMG_RS17220 or SAMG_RS17200) or (SAMG_RS17190 or SAMG_RS17230) or (SAMG_RS17205 or SAMG_RS17225) or SAMG_RS18585 or (SAMG_RS13995 or SAMG_RS17210 or SAMG_RS17215).
- L-alanyl-L-histidine [extracellular space] + ATP [cytosol] + H2O [cytosol] => ADP [cytosol] + L-alanyl-L-histidine [cytosol] + H+ [cytosol] + phosphate [cytosol]. L-alanyl-L-histidine transport via ABC system, encoded by (SAMG_RS17220 or SAMG_RS17200) or (SAMG_RS17190 or SAMG_RS17230) or (SAMG_RS17205 or SAMG_RS17225) or SAMG_RS18585 or (SAMG_RS13995 or SAMG_RS17215 or SAMG_RS17210).
- L-alanyl-L-leucine [extracellular space] + ATP [cytosol] + H2O [cytosol] => ADP [cytosol] + L-alanyl-L-leucine [cytosol] + H+ [cytosol] + phosphate [cytosol]. L-alanyl-L-leucine transport via ABC system, encoded by (SAMG_RS17220 or SAMG_RS17200) or (SAMG_RS17190 or SAMG_RS17230) or (SAMG_RS17205 or SAMG_RS17225) or SAMG_RS18585 or (SAMG_RS13995 or SAMG_RS17215 or SAMG_RS17210).
- L-alanine [extracellular space] <=> L-alanine [cytosol]. Transport of Alanine via Pat4, encoded by 553588.3.2315.peg or 553588.3.2542.peg.
- L-alanyl-L-threonine [extracellular space] + ATP [cytosol] + H2O [cytosol] => ADP [cytosol] + L-alanyl-L-threonine [cytosol] + H+ [cytosol] + phosphate [cytosol]. L-alanyl-L-threonine transport via ABC system, encoded by (SAMG_RS17220 or SAMG_RS17200) or (SAMG_RS17190 or SAMG_RS17230) or (SAMG_RS17205 or SAMG_RS17225) or SAMG_RS18585 or (SAMG_RS13995 or SAMG_RS17210 or SAMG_RS17215).
- L-alanine [extracellular space] + H+ [extracellular space] => L-alanine [cytosol] + H+ [cytosol]. L-alanine transport in via proton symport, encoded by SAMG_RS10445.
- L-alanine [extracellular space] + Sodium [extracellular space] => L-alanine [cytosol] + Sodium [cytosol]. Alanine-Sodium Symporter, encoded by SAMG_RS17105.
- Arbutin [extracellular space] + Phosphoenolpyruvate [cytosol] => Arbutin 6-phosphate [cytosol] + Pyruvate [cytosol]. arbutin transport via PEP:Pyr PTS, encoded by SAMG_RS16770 and unknown genes.
- L-arabinose [extracellular space] + ATP [cytosol] + H2O [cytosol] => ADP [cytosol] + L-arabinose [cytosol] + H+ [cytosol] + phosphate [cytosol]. L-arabinose transport via ABC system (EC 3.6.3.17), encoded by SAMG_RS13880.
- L-arginine [extracellular space] + ATP [cytosol] + H2O [cytosol] => ADP [cytosol] + L-arginine [cytosol] + H+ [cytosol] + phosphate [cytosol]. L-arginine transport via ABC system (EC 3.6.3.21), encoded by 553588.3.1097_30.peg.
- L-arginine [extracellular space] + Ornithine [cytosol] <=> L-arginine [cytosol] + Ornithine [extracellular space]. Y+Lat2 Utilized Transport, encoded by 553588.3.1180.peg or 553588.3.223.peg or 553588.3.78.peg.
- Arsenobetaine [extracellular space] + ATP [cytosol] + H2O [cytosol] => ADP [cytosol] + Arsenobetaine [cytosol] + H+ [cytosol] + phosphate [cytosol]. arsenobetaine transport in via ABC system, encoded by SAMG_RS15645 and unknown genes.
- Arsenobetaine [extracellular space] + H+ [extracellular space] <=> Arsenobetaine [cytosol] + H+ [cytosol]. arsenobetaine transport in via proton symport, encoded by SAMG_RS19960 or SAMG_RS10410.
- arsenite [extracellular space] <=> arsenite [cytosol]. arsenite transport via diffusion, encoded by SAMG_RS11355.
- arsenate [extracellular space] <=> arsenate [cytosol]. Arsenate transport via permease, encoded by SAMG_RS11355.
- L-aspartate [extracellular space] + H+ [extracellular space] <=> L-aspartate [cytosol] + H+ [cytosol]. L-aspartate reversible transport via proton symport, encoded by SAMG_RS18990.
- ATP [cytosol] + Biotin [extracellular space] + H2O [cytosol] => ADP [cytosol] + Biotin [cytosol] + H+ [cytosol] + phosphate [cytosol]. Biotin transport via ABC system, no gene assigned.
- Benzamide [extracellular space] + H+ [extracellular space] <=> Benzamide [cytosol] + H+ [cytosol]. Benzamide transport via proton symport, no gene assigned.
- benzoate [cytosol] => benzoate [extracellular space]. beta-glucuronidase reaction product export Benzoate, no gene assigned.
- calcium(2+) [extracellular space] + H+ [cytosol] => calcium(2+) [cytosol] + H+ [extracellular space]. Calcium transport via proton antiport, irreversible, no gene assigned.
- ATP [cytosol] + Cadmium [cytosol] + H2O [cytosol] => ADP [cytosol] + Cadmium [extracellular space] + H+ [cytosol] + phosphate [cytosol]. cadmium transport out via ABC system (EC 3.6.3.3, 3.6.3.46), encoded by SAMG_RS08175.
- ATP [cytosol] + L-cysteinylglycine [extracellular space] + H2O [cytosol] => ADP [cytosol] + L-cysteinylglycine [cytosol] + H+ [cytosol] + phosphate [cytosol]. L-cysteinylglycine transport via ABC system, encoded by (SAMG_RS17220 or SAMG_RS17200) or (SAMG_RS17230 or SAMG_RS17190) or (SAMG_RS17225 or SAMG_RS17205) or SAMG_RS18585 or (SAMG_RS13995 or SAMG_RS17215 or SAMG_RS17210).
- ATP [cytosol] + Choline [extracellular space] + H2O [cytosol] => ADP [cytosol] + Choline [cytosol] + H+ [cytosol] + phosphate [cytosol]. choline transport via ABC system, encoded by (SAMG_RS18685 and SAMG_RS18680 and SAMG_RS18675 and SAMG_RS18690) or SAMG_RS15640.
- Choline [extracellular space] + H+ [extracellular space] <=> Choline [cytosol] + H+ [cytosol]. choline transport via proton symport, reversible, encoded by SAMG_RS08450.
- ATP [cytosol] + Choline sulfate [extracellular space] + H2O [cytosol] => ADP [cytosol] + Choline sulfate [cytosol] + H+ [cytosol] + phosphate [cytosol]. Choline ABC transport, encoded by SAMG_RS18685 and SAMG_RS18680 and SAMG_RS18675 and SAMG_RS18690.
- CO2 [extracellular space] <=> CO2 [cytosol]. CO2 Transporter via Diffusion, no gene assigned.
- Co2+ [cytosol] <=> Co2+ [extracellular space]. cobalt transport in/out via permease (no H+), encoded by SAMG_RS19020 or SAMG_RS19170.
- ATP [cytosol] + L-Carnitine [extracellular space] + H2O [cytosol] => ADP [cytosol] + L-Carnitine [cytosol] + H+ [cytosol] + phosphate [cytosol]. L-carnitine transport via ABC system, encoded by SAMG_RS18685 and SAMG_RS18680 and SAMG_RS18675 and SAMG_RS18690.
- ATP [cytosol] + crotonobetaine [extracellular space] + H2O [cytosol] => ADP [cytosol] + crotonobetaine [cytosol] + H+ [cytosol] + phosphate [cytosol]. Crotono-betaine ABC transport, encoded by unknown genes and SAMG_RS15645.
- ATP [cytosol] + L-cysteine [extracellular space] + H2O [cytosol] => ADP [cytosol] + L-cysteine [cytosol] + H+ [cytosol] + phosphate [cytosol]. L-cysteine transport via ABC system (EC 3.6.3.21), encoded by SAMG_RS18840.
- Cytidine [extracellular space] + H+ [extracellular space] => Cytidine [cytosol] + H+ [cytosol]. cytidine transport in via proton symport, encoded by SAMG_RS10150.
- Cytidine [extracellular space] + Sodium [extracellular space] => Cytidine [cytosol] + Sodium [cytosol]. Cytidine Transport in via Sodium Symport, encoded by SAMG_RS14365.
- 2-deoxyadenosine [extracellular space] + H+ [extracellular space] <=> 2-deoxyadenosine [cytosol] + H+ [cytosol]. deoxyadenosine transport in via proton symport reversible, encoded by unknown gene and SAMG_RS10150.
- D-alanine [extracellular space] + H+ [extracellular space] <=> D-alanine [cytosol] + H+ [cytosol]. D-Alanine Transport via Proton Symport, encoded by (SAMG_RS18725 or SAMG_RS17635) or SAMG_RS10445 or ((SAMG_RS18725 or SAMG_RS17635) and unknown gene).
- Deoxycytidine [extracellular space] + H+ [extracellular space] <=> Deoxycytidine [cytosol] + H+ [cytosol]. deoxycytidine transport in via proton symport reversible, encoded by SAMG_RS10150.
- ATP [cytosol] + Gemcitabine [extracellular space] + H2O [cytosol] => ADP [cytosol] + Gemcitabine [cytosol] + H+ [cytosol] + phosphate [cytosol]. Gemcitabine (2,2-difluorodeoxycytidine) Purine nucleoside ABC transporter, no gene assigned.
- 2,2-Difluorodeoxyuridine [cytosol] => 2,2-Difluorodeoxyuridine [extracellular space]. 2,2-Difluorodeoxyuridine export, no gene assigned.
- Deoxyguanosine [extracellular space] + H+ [extracellular space] => Deoxyguanosine [cytosol] + H+ [cytosol]. deoxyguanosine transport in via proton symport, encoded by SAMG_RS10150.
- Deoxyinosine [extracellular space] + H+ [extracellular space] => Deoxyinosine [cytosol] + H+ [cytosol]. deoxyinosine transport in via proton symport, encoded by SAMG_RS10150.
- ATP [cytosol] + 2-deoxy-D-ribose [extracellular space] + H2O [cytosol] => ADP [cytosol] + 2-deoxy-D-ribose [cytosol] + H+ [cytosol] + phosphate [cytosol]. Deoxyribose transport via ABC system, encoded by unknown genes and SAMG_RS14155 and unknown gene.
- H+ [extracellular space] + D-serine [extracellular space] <=> H+ [cytosol] + D-serine [cytosol]. d_Serine transport via proton symport, encoded by SAMG_RS18725 or SAMG_RS17635.
- Deoxyuridine [extracellular space] + H+ [extracellular space] => Deoxyuridine [cytosol] + H+ [cytosol]. deoxyuridine transport in via proton symport, encoded by SAMG_RS10150.
- H+ [extracellular space] + D-lactate [extracellular space] <=> H+ [cytosol] + D-lactate [cytosol]. D-Lactate Transport via Proton Symport, no gene assigned.
- Ethanol [extracellular space] + H+ [extracellular space] <=> Ethanol [cytosol] + H+ [cytosol]. ethanol reversible transport via proton symport, no gene assigned.
- L-Fucose 1-phosphate [extracellular space] + 2 phosphate [cytosol] <=> L-Fucose 1-phosphate [cytosol] + 2 phosphate [extracellular space]. Fucose 1-phosphate transport via phosphate antiport, encoded by SAMG_RS13920.
- ATP [cytosol] + Fe2+ [extracellular space] + H2O [cytosol] => ADP [cytosol] + Fe2+ [cytosol] + H+ [cytosol] + phosphate [cytosol]. iron (II) transport via ABC system, encoded by SAMG_RS08290 or SAMG_RS08140.
- ATP [cytosol] + Fe3+ [extracellular space] + H2O [cytosol] => ADP [cytosol] + Fe3+ [cytosol] + H+ [cytosol] + phosphate [cytosol]. iron (III) transport via ABC system (EC 3.6.3.30), no gene assigned.
- Fe3+ [extracellular space] => Fe3+ [cytosol]. iron III transport, encoded by SAMG_RS14515 and SAMG_RS14520.
- ATP [cytosol] + Ferrichrome [extracellular space] + H2O [cytosol] => ADP [cytosol] + Ferrichrome [cytosol] + H+ [cytosol] + phosphate [cytosol]. Ferrichrome transport via ABC module, encoded by (SAMG_RS15580 and SAMG_RS15575 and (SAMG_RS15585 or SAMG_RS15590)) or (SAMG_RS07995 and unknown genes or (SAMG_RS07835 and SAMG_RS07830) or (SAMG_RS16985 or SAMG_RS07470 or SAMG_RS07825).
- ATP [cytosol] + 2 Citrate [extracellular space] + Fe3+ [extracellular space] + H2O [cytosol] => ADP [cytosol] + 2 Citrate [cytosol] + Fe3+ [cytosol] + H+ [cytosol] + phosphate [cytosol]. iron (III) dicitrate transport via ABC system, encoded by SAMG_RS09845.
- ATP [cytosol] + Folate [cytosol] + H2O [cytosol] => ADP [cytosol] + Folate [extracellular space] + H+ [cytosol] + phosphate [cytosol]. Folate Transport by ABCa11, encoded by 553588.3.2768_27.peg.
- Formate [extracellular space] + H+ [extracellular space] <=> Formate [cytosol] + H+ [cytosol]. formate transport in via proton symport, encoded by SAMG_RS18895 or SAMG_RS14325.
- D-Fructose [extracellular space] + Phosphoenolpyruvate [cytosol] => D-Fructose 1-phosphate [cytosol] + Pyruvate [cytosol]. D-fructose transport via PEP:Pyr PTS, encoded by SAMG_RS15755 and SAMG_RS16770 and unknown gene and SAMG_RS15755 and SAMG_RS15755.
- D-Glucose 6-phosphate [extracellular space] + 2 phosphate [cytosol] => D-Glucose 6-phosphate [cytosol] + 2 phosphate [extracellular space]. Glucose-6-phosphate transport via phosphate antiport, encoded by SAMG_RS13920.
- galactitol [extracellular space] + Phosphoenolpyruvate [cytosol] => Galactitol 1-phosphate [cytosol] + Pyruvate [cytosol]. Galactitol transport via PEP:Pyr PTS, encoded by SAMG_RS14035 and SAMG_RS14040 and SAMG_RS16770 and unknown gene and SAMG_RS14045.
- ATP [cytosol] + D-Galactose [extracellular space] + H2O [cytosol] => ADP [cytosol] + D-Galactose [cytosol] + H+ [cytosol] + phosphate [cytosol]. D-galactose transport via ABC system (EC 3.6.3.17), no gene assigned.
- D-Glucosamine [extracellular space] + Phosphoenolpyruvate [cytosol] => D-Glucosamine 6-phosphate [cytosol] + Pyruvate [cytosol]. D-glucosamine transport via PEP:Pyr PTS, encoded by SAMG_RS16770 and unknown gene.
- ATP [cytosol] + gamma-butyrobetaine [extracellular space] + H2O [cytosol] => ADP [cytosol] + gamma-butyrobetaine [cytosol] + H+ [cytosol] + phosphate [cytosol]. gbbtn[c] ABC transport, encoded by unknown gene and SAMG_RS15645 and unknown gene.
- D-gluconate [extracellular space] + H+ [extracellular space] <=> D-gluconate [cytosol] + H+ [cytosol]. D-gluconate transport via proton symport, reversible, encoded by SAMG_RS18415.
- ATP [cytosol] + D-glucose [extracellular space] + H2O [cytosol] => ADP [cytosol] + D-glucose [cytosol] + H+ [cytosol] + phosphate [cytosol]. D-glucose transport via ABC system (EC 3.6.3.17), encoded by SAMG_RS13880.
- D-glucose [extracellular space] + Phosphoenolpyruvate [cytosol] => D-Glucose 6-phosphate [cytosol] + Pyruvate [cytosol]. D-glucose transport via PEP:Pyr PTS, encoded by ((SAMG_RS18250 or SAMG_RS10770 or SAMG_RS13760) and (SAMG_RS13760 or SAMG_RS18250) and (SAMG_RS13760 or SAMG_RS18250)) or ((SAMG_RS10770 or SAMG_RS18250 or SAMG_RS13760) and (SAMG_RS13760 or SAMG_RS18250) and unknown gene and SAMG_RS16770 and (SAMG_RS18250 or SAMG_RS13760)) or (SAMG_RS14020 and SAMG_RS14020).
- ATP [cytosol] + L-glutamine [extracellular space] + H2O [cytosol] => ADP [cytosol] + L-glutamine [cytosol] + H+ [cytosol] + phosphate [cytosol]. L-glutamine transport via ABC system (EC 3.6.3.21), encoded by 553588.3.1096_24.peg.
- ATP [cytosol] + L-glutamate [extracellular space] + H2O [cytosol] => ADP [cytosol] + L-glutamate [cytosol] + H+ [cytosol] + phosphate [cytosol]. L-glutamate transport via ABC system (EC 3.6.3.21), encoded by SAMG_RS11780.
- L-glutamate [extracellular space] + H+ [extracellular space] <=> L-glutamate [cytosol] + H+ [cytosol]. L-glutamate transport via proton symport, reversible, encoded by SAMG_RS18990.
- ATP [cytosol] + Glycyl-L-asparagine [extracellular space] + H2O [cytosol] => ADP [cytosol] + Glycyl-L-asparagine [cytosol] + H+ [cytosol] + phosphate [cytosol]. Glycyl-L-asparagine transport via ABC system, encoded by (SAMG_RS17220 or SAMG_RS17200) or (SAMG_RS17230 or SAMG_RS17190) or (SAMG_RS17205 or SAMG_RS17225) or SAMG_RS18585 or (SAMG_RS17210 or SAMG_RS17215 or SAMG_RS13995).
- ATP [cytosol] + Glycyl-L-aspartate [extracellular space] + H2O [cytosol] => ADP [cytosol] + Glycyl-L-aspartate [cytosol] + H+ [cytosol] + phosphate [cytosol]. Glycyl-L-aspartate transport via ABC system, encoded by (SAMG_RS17220 or SAMG_RS17200) or (SAMG_RS17190 or SAMG_RS17230) or (SAMG_RS17205 or SAMG_RS17225) or SAMG_RS18585 or (SAMG_RS17215 or SAMG_RS17210 or SAMG_RS13995).
- ATP [cytosol] + glycine betaine [extracellular space] + H2O [cytosol] => ADP [cytosol] + glycine betaine [cytosol] + H+ [cytosol] + phosphate [cytosol]. Glycine betaine transport via ABC system, encoded by (unknown gene and SAMG_RS15645 and unknown gene) or SAMG_RS15645.
- glycine betaine [extracellular space] + H+ [extracellular space] <=> glycine betaine [cytosol] + H+ [cytosol]. Glycine betaine transport via proton symport, reversible, encoded by SAMG_RS19960 or SAMG_RS10410.
- Glycerol 3-phosphate [extracellular space] + H+ [extracellular space] => Glycerol 3-phosphate [cytosol] + H+ [cytosol]. glycerol-3-phosphate transport in via proton symport irreversible, encoded by SAMG_RS14480.
- ATP [cytosol] + Gly-Cys [extracellular space] + H2O [cytosol] => ADP [cytosol] + Gly-Cys [cytosol] + H+ [cytosol] + phosphate [cytosol]. Gly-Cys ABC transporter, encoded by (SAMG_RS17220 or SAMG_RS17200) or (SAMG_RS17190 or SAMG_RS17230) or (SAMG_RS17205 or SAMG_RS17225) or SAMG_RS18585 or (SAMG_RS13995 or SAMG_RS17215 or SAMG_RS17210).
- Glycerol [cytosol] <=> Glycerol [extracellular space]. Glycerol Transport via Channel, encoded by SAMG_RS15945.
- ATP [cytosol] + Glycyl-L-glutamine [extracellular space] + H2O [cytosol] => ADP [cytosol] + Glycyl-L-glutamine [cytosol] + H+ [cytosol] + phosphate [cytosol]. Glycyl-L-glutamine transport via ABC system, encoded by (SAMG_RS17220 or SAMG_RS17200) or (SAMG_RS17230 or SAMG_RS17190) or (SAMG_RS17205 or SAMG_RS17225) or SAMG_RS18585 or (SAMG_RS13995 or SAMG_RS17215 or SAMG_RS17210).
- ATP [cytosol] + Glycyl-L-glutamate [extracellular space] + H2O [cytosol] => ADP [cytosol] + Glycyl-L-glutamate [cytosol] + H+ [cytosol] + phosphate [cytosol]. Glycyl-L-glutamate transport via ABC system, encoded by (SAMG_RS17220 or SAMG_RS17200) or (SAMG_RS17230 or SAMG_RS17190) or (SAMG_RS17205 or SAMG_RS17225) or SAMG_RS18585 or (SAMG_RS17215 or SAMG_RS17210 or SAMG_RS13995).
- Glycylleucine [extracellular space] + H+ [extracellular space] => Glycylleucine [cytosol] + H+ [cytosol]. Transport of Glycylleucine by the Apical Pept1 Amino Acid Transporters, encoded by (SAMG_RS17200 or SAMG_RS17220) or (SAMG_RS17230 or SAMG_RS17190) or (SAMG_RS17205 or SAMG_RS17225) or SAMG_RS18585 or (SAMG_RS13995 or SAMG_RS17210 or SAMG_RS17215).
- ATP [cytosol] + Glycyl-L-methionine [extracellular space] + H2O [cytosol] => ADP [cytosol] + Glycyl-L-methionine [cytosol] + H+ [cytosol] + phosphate [cytosol]. Glycyl-L-methionine transport via ABC system, encoded by (SAMG_RS17220 or SAMG_RS17200) or (SAMG_RS17190 or SAMG_RS17230) or (SAMG_RS17225 or SAMG_RS17205) or SAMG_RS18585 or (SAMG_RS13995 or SAMG_RS17215 or SAMG_RS17210).

Subsystem: Transport, extracellular